Cardiolipin Biosynthesis CL(18:2(9Z,12Z)/22:5(4Z,7Z,10Z,13Z,16Z)/16:0/18:0) (SMP0658608)

Organism: Rattus norvegicus
Category: Metabolite Pathway / Metabolic
Propagated by homology from SMP0218512

Description
Cardiolipin (CL) is an important component of the inner mitochondrial membrane where it constitutes about 20% of the total lipid composition. It is essential for the optimal function of numerous enzymes that are involved in mitochondrial energy metabolism (Wikipedia). Cardiolipin biosynthesis occurs mainly in the mitochondria, but there also exists an alternative synthesis route for CDP-diacylglycerol that takes place in the endoplasmic reticulum. This second route may supplement this pathway. All membrane-localized enzymes are coloured dark green in the image. First, dihydroxyacetone phosphate (or glycerone phosphate) from glycolysis is used by the cytosolic enzyme glycerol-3-phosphate dehydrogenase [NAD(+)] to synthesize sn-glycerol 3-phosphate. Second, the mitochondrial outer membrane enzyme glycerol-3-phosphate acyltransferase esterifies an acyl-group to the sn-1 position of sn-glycerol 3-phosphate to form 1-acyl-sn-glycerol 3-phosphate (lysophosphatidic acid or LPA). Third, the enzyme 1-acyl-sn-glycerol-3-phosphate acyltransferase converts LPA into phosphatidic acid (PA or 1,2-diacyl-sn-glycerol 3-phosphate) by esterifying an acyl-group to the sn-2 position of the glycerol backbone. PA is then transferred to the inner mitochondrial membrane to continue cardiolipin synthesis. Fourth, magnesium-dependent phosphatidate cytidylyltransferase catalyzes the conversion of PA into CDP-diacylglycerol. Fifth, CDP-diacylglycerol--glycerol-3-phosphate 3-phosphatidyltransferase synthesizes phosphatidylglycerophosphate (PGP). Sixth, phosphatidylglycerophosphatase and protein-tyrosine phosphatase dephosphorylates PGP to form phosphatidylglycerol (PG). Last, cardiolipin synthase catalyzes the synthesis of cardiolipin by transferring a phosphatidyl group from a second CDP-diacylglycerol to PG. It requires a divalent metal cation cofactor.

References
PMID 15057822, PMID 22673903, PMID 15489334, PMID 15632090